1307427.5 (emmamglass/PATHGENN): One carbon pool by folate
Organism: Fusobacterium vincentii ChDC F8
14 reactions and 11 genes.
The model file names no subsystems; reactions are grouped by the subsystem or pathway that their identifiers have in BiGG, VMH, KEGG or MetaCyc, so a group may be only a fragment of its pathway.
Identifiers like acf:AciM339_1462 are KEGG genes, often of other species, which seem to stand in for this genome's matching genes.

- 5-Formyltetrahydrofolate + L-Glutamate -> N-Formyl-L-glutamate + H+ + Tetrahydrofolate in the cytosol. 5-Formyltetrahydrofolate:L-glutamate N-formiminotransferase (EC 2.1.2.5), encoded by acf:AciM339_1462 or fnc:HMPREF0946_00225.
- 10-Formyltetrahydrofolate + L-Methionyl-tRNA <-> N-Formylmethionyl-tRNA + H+ + Tetrahydrofolate in the cytosol. 10-Formyltetrahydrofolate:L-methionyl-tRNA N-formyltransferase (EC 2.1.2.9), encoded by fnt:HMPREF0405_00224 or srb:P148_SR1C001G0826 or tmr:Tmar_0918.
- 2 H+ + Tetrahydrofolate + N-Formyl-GAR <-> H2O + 5-10-Methenyltetrahydrofolate + GAR in the cytosol. N2-Formyl-N1-(5-phospho-D-ribosyl)glycinamide formyltransferase (EC 2.1.2.2), encoded by fnc:HMPREF0946_00451.
- 5-Formiminotetrahydrofolate + 2 H+ <-> 5-10-Methenyltetrahydrofolate + NH3 in the cytosol. 5-Formiminotetrahydrofolate ammonia-lyase (cyclizing) (EC 4.3.1.4), encoded by acf:AciM339_1462.
- H+ + 10-Formyltetrahydrofolate <-> H2O + 5-10-Methenyltetrahydrofolate in the cytosol. Methenyltetrahydrofolate Cyclohydrolase (EC 3.5.4.9), encoded by fnc:HMPREF0946_01178.
- NADPH + 5-10-Methenyltetrahydrofolate <-> 5-10-Methylenetetrahydrofolate + NADP in the cytosol. Methylenetetrahydrofolate Dehydrogenase (Nadp+) (EC 1.5.1.5), encoded by fnc:HMPREF0946_01178.
- ATP + Formate + Tetrahydrofolate <-> ADP + Phosphate + 10-Formyltetrahydrofolate in the cytosol. Formate--Tetrahydrofolate Ligase (EC 6.3.4.3), encoded by fnc:HMPREF0946_01821 or asac:ATHSA_0965.
- Folate + 2 NADPH + 2 H+ <-> 2 NADP + Tetrahydrofolate in the cytosol. 5,6,7,8-Tetrahydrofolate:Nadp+ Oxidoreductase (EC 1.5.1.3), encoded by fnc:HMPREF0946_01446.
- NADP + Tetrahydrofolate <-> NADPH + H+ + Dihydrofolate in the cytosol. 5,6,7,8-tetrahydrofolate:NADP+ oxidoreductase (EC 1.5.1.3), encoded by fnc:HMPREF0946_01446.
- NAD + Dihydrofolate <-> NADH + H+ + Folate in the cytosol. Dihydrofolate:NAD+ oxidoreductase (EC 1.5.1.3), encoded by fnc:HMPREF0946_01446.
- 2 NAD + Tetrahydrofolate <-> 2 NADH + 2 H+ + Folate in the cytosol. 5,6,7,8-Tetrahydrofolate:NAD+ oxidoreductase (EC 1.5.1.3), encoded by fnc:HMPREF0946_01446.
- NADP + Dihydrofolate <-> NADPH + H+ + Folate in the cytosol. Dihydrofolate:NADP+ oxidoreductase (EC 1.5.1.3), encoded by fnc:HMPREF0946_01446.
- NADH + H+ + Dihydrofolate <-> NAD + Tetrahydrofolate in the cytosol. 5,6,7,8-Tetrahydrofolate:NAD+ oxidoreductase (EC 1.5.1.3), encoded by fnc:HMPREF0946_01446.
- ATP + 5-Formyltetrahydrofolate -> ADP + Phosphate + 5-10-Methenyltetrahydrofolate in the cytosol. 5-Formyltetrahydrofolate Cyclo-Ligase (EC 6.3.3.2), encoded by fne:FSDG_00561.